Sulfur metabolism - Acetobacter pasteurianus 386B
KEGG pathway apk00920
Organism: Acetobacter pasteurianus 386B (Prokaryotes > Bacteria > Alphaproteobacteria > Acetobacter)
Projected from a reference pathway through KEGG orthologs, so not all of it need apply to this organism.
Class: Metabolism > Energy metabolism

Sulfur is an essential element for life and the metabolism of organic sulfur compounds plays an important role in the global sulfur cycle. Sulfur occurs in various oxidation states ranging from +6 in sulfate to -2 in sulfide (H2S). Sulfate reduction can occur in both an energy consuming assimilatory pathway and an energy producing dissimilatory pathway. The assimilatory pathway, which is found in a wide range of organisms, produces reduced sulfur compounds for the biosynthesis of S-containing amino acids and does not lead to direct excretion of sulfide. In the dissimilatory pathway, which is restricted to obligatory anaerobic bacterial and archaeal lineages, sulfate (or sulfur) is the terminal electron acceptor of the respiratory chain producing large quantities of inorganic sulfide. Both pathways start from the activation of sulfate by reaction with ATP to form adenylyl sulfate (APS). In the assimilatory pathway APS is converted to 3'-phosphoadenylyl sulfate (PAPS) and then reduced to sulfite, and sulfite is further reduced to sulfide by the assimilatory sulfite reductase. In the dissimilatory pathway APS is directly reduced to sulfite, and sulfite is further reduced to sulfide by the dissimilatory sulfite reductase. The capacity for oxidation of sulfur is quite widespread among bacteria and archaea, comprising phototrophs and chemolithoautotrophs. The SOX (sulfur-oxidation) system is a well-known sulfur oxidation pathway and is found in both photosynthetic and non-photosynthetic sulfur-oxidizing bacteria. Green sulfur bacteria and purple sulfur bacteria carry out anoxygenic photosynthesis with reduced sulfur compounds such as sulfide and elemental sulfur, as well as thiosulfate (in some species with the SOX system), as the electron donor for photoautotrophic growth. In some chemolithoautotrophic sulfur oxidizers (such as Thiobacillus denitrificans), it has been suggested that dissimilatory sulfur reduction enzymes operate in the reverse direction, forming a sulfur oxidation pathway from sulfite to APS and then to sulfate.

## Cysteine biosynthesis, serine => cysteine (module M00021, complete in this genome)
1. L-Serine => O-Acetyl-L-serine. L-Serine + Acetyl-CoA <=> O-Acetyl-L-serine + CoA (R00586, EC 2.3.1.30). Catalysed by serine O-acetyltransferase: cysE (APA386B_715).
2. O-Acetyl-L-serine + Hydrogen sulfide => L-Cysteine. O-Acetyl-L-serine + Hydrogen sulfide <=> L-Cysteine + Acetate (R00897, EC 2.5.1.47). Catalysed by cysteine synthase: cysB (APA386B_1129), APA386B_2256.

## Assimilatory sulfate reduction, sulfate => H2S (module M00176, partly present)
1. Sulfate <=> Adenylyl sulfate. ATP + Sulfate <=> Diphosphate + Adenylyl sulfate (R00529, EC 2.7.7.4). Catalysed by bifunctional enzyme CysN/CysC: nodQ (APA386B_2683); sulfate adenylyltransferase subunit 2: cysD (APA386B_2682).
2. Adenylyl sulfate => 3'-Phosphoadenylyl sulfate. ATP + Adenylyl sulfate <=> ADP + 3'-Phosphoadenylyl sulfate (R00509, EC 2.7.1.25). Catalysed by bifunctional enzyme CysN/CysC: nodQ.
3. 3'-Phosphoadenylyl sulfate => Sulfite. Thioredoxin + 3'-Phosphoadenylyl sulfate <=> Thioredoxin disulfide + Sulfite + Adenosine 3',5'-bisphosphate (R02021, EC 1.8.4.8). Catalysed by phosphoadenosine phosphosulfate reductase: cysH (APA386B_2681).
4. Sulfite <=> Hydrogen sulfide. Hydrogen sulfide + 3 NADP+ + 3 H2O <=> Sulfite + 3 NADPH + 3 H+ (R00858, EC 1.8.1.2). Catalysed by sulfite reductase (NADPH) hemoprotein beta-component: cysI (APA386B_2685).

## Further reactions
O-Succinyl-L-homoserine + Hydrogen sulfide => Succinate + L-Homocysteine. O-Succinyl-L-homoserine + Hydrogen sulfide <=> L-Homocysteine + Succinate (R01288, EC 2.5.1.-). Catalysed by O-succinylhomoserine sulfhydrylase: metB (APA386B_753).
Hydrogen sulfide => Polysulfide. n Hydrogen sulfide + n Quinone <=> Polysulfide + n Hydroquinone (R10152, EC 1.8.5.4). Catalysed by sulfide:quinone oxidoreductase: APA386B_767.
Thiosulfate => Sulfite. Thiosulfate + Cyanide ion <=> Sulfite + Thiocyanate (R01931, EC 2.8.1.1). Catalysed by thiosulfate/3-mercaptopyruvate sulfurtransferase: APA386B_1860, sseA (APA386B_2715).
L-Homoserine => O-Succinyl-L-homoserine. Succinyl-CoA + L-Homoserine <=> CoA + O-Succinyl-L-homoserine (R01777, EC 2.3.1.46). Catalysed by homoserine O-acetyltransferase/O-succinyltransferase: metX (APA386B_2138).
Taurine => Sulfite. Taurine + 2-Oxoglutarate + Oxygen <=> Sulfite + Aminoacetaldehyde + Succinate + CO2 (R05320, EC 1.14.11.17). Catalysed by taurine dioxygenase: tauD (APA386B_198).
Alkanesulfonate => Sulfite. Alkanesulfonate + Reduced FMN + Oxygen <=> Aldehyde + FMN + Sulfite + H2O (R07210, EC 1.14.14.5). Catalysed by alkanesulfonate monooxygenase: ssuD (APA386B_268).
Methanesulfonic acid => Sulfite. Methanesulfonic acid + Reduced FMN + Oxygen <=> FMN + Sulfite + H2O + Formaldehyde (R10206, EC 1.14.14.34, 1.14.14.5). Catalysed by alkanesulfonate monooxygenase: ssuD.

## Other genes on the map
sbp (APA386B_1621): putative sulfate-binding protein precursor [K23163]
cysT (APA386B_1617): sulfate ABC transporter, inner membrane subunit CysT [K02046]
cysW (APA386B_1616): sulfate ABC transporter, inner membrane subunit CysW [K02047]
cysA (APA386B_1615): sulfate transporter ATP-binding protein CysA [K02045; EC 7.3.2.3]
ssuA (APA386B_194): sulfonate/nitrate/taurine ABC transport system [K15553]
APA386B_2467: nitrate/sulfonate/bicarbonate transporter substrate-binding periplasmic protein [K15553]
APA386B_196: binding-protein-dependent transport systems [K15554]
APA386B_2468: nitrate/sulfonate/bicarbonate transporter permease protein [K15554]
APA386B_195: ABC transporter [K15555; EC 7.6.2.14]
APA386B_2469: nitrate/sulfonate/bicarbonate transporter ATP-binding protein [K15555; EC 7.6.2.14]

## Modules complete in this genome
Cysteine biosynthesis, serine => cysteine (M00021)
